Glycerophospholipid metabolism in Staphylococcus aureus (strain MW2)
Subsystem of Path2Models BMID000000140984, a genome-scale metabolic model of Staphylococcus aureus (strain MW2). It holds 18 reactions and 17 genes.
The model assigns no subsystems; reactions are grouped by the KEGG pathway of their KEGG reaction, so a group may be only a fragment of its pathway. Arrows are two-way because the pipeline did not curate directions.

- H2O + sn-glycero-3-phosphoethanolamine zwitterion ⇌ H(+) + ethanolamine + sn-glycerol 3-phosphate(2-) in the intracellular. sn-Glycero-3-phosphoethanolamine glycerophosphohydrolase (EC 3.1.4.2, 3.1.4.46), encoded by MW0029 or MW0204 or MW0841 or MW1003 or MW1663.
- CoA + 1-acyl-sn-glycerol 3-phosphate ⇌ acyl-CoA + sn-glycerol 3-phosphate(2-) in the intracellular. acyl-CoA:sn-glycerol-3-phosphate 1-O-acyltransferase (EC 2.3.1.15), encoded by MW1112 or MW1240.
- a 1,2-diacylglycerol-3-phosphate + CoA ⇌ 1-acyl-sn-glycerol 3-phosphate + acyl-CoA in the intracellular. acyl-CoA:1-acyl-sn-glycerol-3-phosphate 2-O-acyltransferase (EC 2.3.1.51), encoded by MW1669.
- H2O + sn-glycerol 3-phosphate(2-) ⇌ H(+) + 1,2-diacyl-sn-glycerol + sn-glycerol 3-phosphate(2-) in the intracellular. Phosphatidylglycerol cholinephosphohydrolase (EC 3.1.4.3), encoded by MW1940.
- H(+) + a 1,2-diacylglycerol-3-phosphate + ADP ⇌ ATP + 1,2-diacyl-sn-glycerol in the intracellular. ATP:1,2-diacylglycerol 3-phosphotransferase (EC 2.7.1.107), encoded by MW1521.
- H(+) + choline phosphate + 1,2-diacyl-sn-glycerol ⇌ a 1,2-diacyl-sn-glycero-3-phosphocholine + H2O in the intracellular. Phosphatidylcholine cholinephosphohydrolase (EC 3.1.4.3), encoded by MW1940.
- H2O + sn-glycero-3-phosphoethanolamine zwitterion ⇌ phosphoethanolamine + 1,2-diacyl-sn-glycerol in the intracellular. Phosphatidylethanolamine ethanolaminephosphohydrolase (EC 3.1.4.3), encoded by MW1940.
- 1,2-diacyl-sn-glycerol + phosphate ⇌ a 1,2-diacylglycerol-3-phosphate + H2O in the intracellular. 1,2-diacyl-sn-glycerol 3-phosphate phosphohydrolase (EC 3.1.3.4, 3.1.3.81), encoded by MW1521.
- H(+) + diphosphate(3-) + a CDP-diacylglycerol ⇌ H(+) + a 1,2-diacylglycerol-3-phosphate + CTP(3-) in the intracellular. CTP:phosphatidate cytidyltransferase (EC 2.7.7.41), encoded by MW1144.
- H(+) + a 1,2-diacylglycerol-3-phosphate + CDP ⇌ 1,2-diacyl-sn-glycerol + CTP(3-) in the intracellular. CTP:1,2-diacyl-sn-glycerol 3-phosphotransferase (EC 2.7.1.174), encoded by MW1521.
- H(+) + diphosphate(3-) + CDP-glycerol(2-) ⇌ H(+) + CTP(3-) + sn-glycerol 3-phosphate(2-) in the intracellular. CTP:sn-glycerol-3-phosphate cytidylyltransferase (EC 2.7.7.39), encoded by MW0603.
- H(+) + NADH(2-) + glycerone phosphate ⇌ sn-glycerol 3-phosphate(2-) + NAD(+) in the intracellular. sn-Glycerol-3-phosphate:NAD+ 2-oxidoreductase (EC 1.1.1.261, 1.1.1.8, 1.1.1.94), encoded by MW1363.
- H(+) + NADPH + glycerone phosphate ⇌ NADP(+) + sn-glycerol 3-phosphate(2-) in the intracellular. sn-Glycerol-3-phosphate:NADP+ 2-oxidoreductase (EC 1.1.1.261, 1.1.1.94), encoded by MW1363.
- H(+) + sn-glycerol 3-phosphate(2-) + FAD ⇌ H(+) + FADH2 + glycerone phosphate in the intracellular. sn-Glycerol-3-phosphate:(acceptor) 2-oxidoreductase (EC 1.1.5.3, 1.1.99.5), encoded by MW1184.
- H2O + L-alpha-glycerophosphocholine ⇌ H(+) + sn-glycerol 3-phosphate(2-) + choline in the intracellular. sn-Glycero-3-phosphocholine glycerophosphohydrolase (EC 3.1.4.2, 3.1.4.46), encoded by MW0029 or MW0204 or MW0841 or MW1003 or MW1663.
- H(+) + CMP + 3-(3-sn-phosphatidyl)-sn-glycerol 1-phosphate ⇌ a CDP-diacylglycerol + sn-glycerol 3-phosphate(2-) in the intracellular. CDP-diacylglycerol:sn-glycerol-3-phosphate 3-phosphatidyltransferase (EC 2.7.8.5), encoded by MW1166.
- H(+) + CMP + a cardiolipin ⇌ a CDP-diacylglycerol + sn-glycerol 3-phosphate(2-) in the intracellular. CDP-diacylglycerol:phosphatidylglycerol 3-phosphatidyltransferase (EC 2.7.8.-, 2.7.8.5), encoded by MW1205 or MW2011.
- alditol + a cardiolipin ⇌ 2 sn-glycerol 3-phosphate(2-) in the intracellular. R07390 (EC 2.7.8.-), encoded by MW1205 or MW2011.

Genes: MW1669, MW1112, MW1240, MW1521, MW1940, MW0029, MW0204, MW0841, MW1003, MW1663, MW1363, MW1184, MW1144, MW0603, MW1166, MW1205, MW2011